Phosphonate and phosphinate metabolism - Pseudomonas aeruginosa PAO1
KEGG pathway pae00440
Organism: Pseudomonas aeruginosa PAO1 (Prokaryotes > Bacteria > other Gammaproteobacteria > Pseudomonas)
Derived from the reference map by orthology, which does not show that the pathway is active here.
Class: Metabolism > Metabolism of other amino acids

Natural products containing carbon-phosphorous bonds, so-called C-P compounds, are derivatives of phosphonate and phosphinate with substitution of alkyl group for hydrogen of phosphorus-hydrogen bonds. C-P compounds have been found in many organisms, but only protists and bacteria, mostly Actinobacteria, have biosynthetic capacity. A common reaction in the biosynthetic pathway is C-P bond forming reaction from phosphoenolpyruvate (PEP) to phosphonopyruvate (PnPy) catalyzed by PEP phosphomutase. 2-Aminoethylphosphonate (AEP) is the most abundant C-P compound in the natural world. AEP derivatives include phosphonoprotein, phosphonoglycan, and phosphonolipid. Other known C-P compounds are bioactive substances used in medicine (antibiotics) and agriculture (herbicide) such as fosfomycin, FR-33289, rhizocticin, and bialaphos.

## Reactions
  Phosphonoacetaldehyde => Acetaldehyde. Phosphonoacetaldehyde + H2O <=> Acetaldehyde + Orthophosphate (R00747, EC 3.11.1.1). Catalysed by phosphonoacetaldehyde hydrolase: phnX (PA1311).
  Methylphosphonate => alpha-D-Ribose 1-methylphosphonate 5-triphosphate. ATP + Methylphosphonate <=> alpha-D-Ribose 1-methylphosphonate 5-triphosphate + Adenine (R10185, EC 2.7.8.37). Catalysed by alpha-D-ribose 1-methylphosphonate 5-triphosphate synthase subunit PhnL: PA3375; alpha-D-ribose 1-methylphosphonate 5-triphosphate synthase subunit PhnI: PA3378; alpha-D-ribose 1-methylphosphonate 5-triphosphate synthase subunit PhnH: PA3379; alpha-D-ribose 1-methylphosphonate 5-triphosphate synthase subunit PhnG: PA3380.
  alpha-D-Ribose 1-methylphosphonate 5-triphosphate => alpha-D-Ribose 1-methylphosphonate 5-phosphate. alpha-D-Ribose 1-methylphosphonate 5-triphosphate + H2O <=> alpha-D-Ribose 1-methylphosphonate 5-phosphate + Diphosphate (R10186, EC 3.6.1.63). Catalysed by alpha-D-ribose 1-methylphosphonate 5-triphosphate diphosphatase: PA3374.
  alpha-D-Ribose 1-methylphosphonate 5-phosphate => Methane + alpha-D-Ribose 1,2-cyclic phosphate 5-phosphate. alpha-D-Ribose 1-methylphosphonate 5-phosphate + S-Adenosyl-L-methionine + Reduced acceptor <=> alpha-D-Ribose 1,2-cyclic phosphate 5-phosphate + Methane + L-Methionine + 5'-Deoxyadenosine + Acceptor (R10204, EC 4.7.1.1). Catalysed by alpha-D-ribose 1-methylphosphonate 5-phosphate C-P lyase: PA3377.
  alpha-D-Ribose 1,2-cyclic phosphate 5-phosphate => D-Ribose 1,5-bisphosphate. alpha-D-Ribose 1,2-cyclic phosphate 5-phosphate + H2O <=> D-Ribose 1,5-bisphosphate (R10205, EC 3.1.4.55). Catalysed by phosphoribosyl 1,2-cyclic phosphate phosphodiesterase: PA3372.
  2-Aminoethylphosphonate => Phosphonoacetaldehyde. 2-Aminoethylphosphonate + Pyruvate <=> Phosphonoacetaldehyde + L-Alanine (R04152, EC 2.6.1.37). Catalysed by 2-aminoethylphosphonate-pyruvate transaminase: phnW (PA1310).

## Compounds on the reference map, across all species
Pyruvate; Acetate; Glycine; Formate; Phosphoenolpyruvate; Acetaldehyde; D-Ribose 5-phosphate; D-Ribose 1,5-bisphosphate; Methane; 3-Phosphonopyruvate; Phosphonoacetaldehyde; 2-Aminoethylphosphonate; L-Phosphinothricin; 2-Amino-3-phosphonopropanoate; CMP-2-aminoethylphosphonate; CMP-N-trimethyl-2-aminoethylphosphonate; Diacylglyceryl-2-aminoethylphosphonate; Diacylglyceryl-N-trimethyl-2-aminoethylphosphonate; Lipophosphonoglycan; (2-Amino-1-hydroxyethyl)phosphonate; N-Monomethyl-2-aminoethylphosphonate; N-Dimethyl-2-aminoethylphosphonate; Ceramide 2-aminoethylphosphonate; Phosphonoacetate; Ciliatocholate; 1-Carboxyvinyl carboxyphosphonate; 3-(Hydrohydroxyphosphoryl)pyruvate; 2-Hydroxyethylphosphonate; Hydroxymethylphosphonate; Phosphonoformate; Bialaphos; N-Trimethyl-2-aminoethylphosphonate; Rhizocticin B; 2-Oxo-4-phosphonobutanoate; FR 900098; Formylphosphonate; Rhizocticin A; Phosphonoformyl-CMP; 2-Phosphinomethylmalate; Deamino-alpha-keto-demethylphosphinothricin; N-Acetyldemethylphosphinothricin; N-Acetyldemethylphosphinothricin tripeptide; N-Acetylbialaphos; N-Acetylphosphinothricin; Rhizocticin C; Rhizocticin D; Demethylphosphinothricin; Methylphosphonate; alpha-D-Ribose 1-methylphosphonate 5-triphosphate; alpha-D-Ribose 1-methylphosphonate 5-phosphate; alpha-D-Ribose 1,2-cyclic phosphate 5-phosphate; D-Ribose 2,5-bisphosphate; 3-Phosphinomethylmalate; 2-Acetamidoethylphosphonate; N-Ethylacetamide; (R)-2-(Phosphonomethyl)malate; (1R)-(2-Amino-1-hydroxyethyl)phosphonate

## Related pathways
  Glycolysis / Gluconeogenesis; Pentose phosphate pathway; Glycine, serine and threonine metabolism

## References
  Metcalf WW and van der Donk WA. Biosynthesis of phosphonic and phosphinic acid natural products. Annu Rev Biochem 78:65-94 (2009) doi:10.1146/annurev.biochem.78.091707.100215
  Xiao Y et al. Syntheses of the P-methylase substrates of the bialaphos biosynthetic pathway. Org Lett 10:5521-4 (2008) doi:10.1021/ol802269x
  van der Donk WA. Rings, radicals, and regeneration: the early years of a bioorganic laboratory. J Org Chem 71:9561-71 (2006) doi:10.1021/jo0614240
  Blodgett JA et al. Molecular cloning, sequence analysis, and heterologous expression of the phosphinothricin tripeptide biosynthetic gene cluster from Streptomyces viridochromogenes DSM 40736. Antimicrob Agents Chemother 49:230-40 (2005) doi:10.1128/AAC.49.1.230-240.2005
  Schwartz D et al. Biosynthetic gene cluster of the herbicide phosphinothricin tripeptide from Streptomyces viridochromogenes Tu494. Appl Environ Microbiol 70:7093-102 (2004) doi:10.1128/AEM.70.12.7093-7102.2004
